AGORA2 Arcobacter butzleri 7h1h, a genome-scale metabolic model of Arcobacter butzleri 7h1h: subsystems with one or two reactions

1. 2-Isopentenyl-diphosphate:ATP delta2-isopentenyltransferase
   ATP + Dimethylallyl diphosphate + H+ <-> Isopentenyladenosine-5-triphosphate + Diphosphate  (cytosol)
   Genes: WP_020847967.1 or A7H1H_RS05925
2. 2-Isopentenyl-diphosphate:ADP delta2-isopentenyltransferase
   ADP + Dimethylallyl diphosphate + H+ <-> Isopnetenyladenosine-5-diphosphate + Diphosphate  (cytosol)
   Genes: WP_020847967.1 or A7H1H_RS05925
Subsystem: Zeatin biosynthesis

1. N-(6-Aminohexanoyl)-6-aminohexanoate amidohydrolase
   N-(6-Aminohexanoyl)-6-aminohexanoate + H2O <-> 2 6-Aminohexanoate  (cytosol)
   Genes: WP_041644505.1
Subsystem: Caprolactam degradation

1. UDP-apiose:apigenin 7-O-beta-D-glucoside 2-O-beta-D-apiofuranosyltransferase
   Apigenin 7-O-beta-D-glucoside + UDP-apiose <-> Apigenin 7-O-[beta-D-apiosyl-(1->2)-beta-D-glucoside] + H+ + UDP  (cytosol)
   Genes: A7H1H_RS01145
Subsystem: Plant polysaccharide degradation

1. Adenine Phosphoribosyltransferase, EC 2.4.2.7, 2.4.2.8
   Adenine + 5-Phospho-alpha-D-ribose 1-diphosphate -> AMP + Diphosphate  (cytosol)
   Genes: WP_020847583.1 or A7H1H_RS03360
Subsystem: Nucleotide salvage pathway

1. Benzamide diffusion extracellular to periplasm
   Benzamide [extracellular space] <-> Benzamide [periplasm]
Subsystem: Transport, extracellular

1. (3S)-citryl-CoA oxaloacetate-lyase (acetyl-CoA-forming)
   (3S)-Citryl-CoA <-> Acetyl-CoA + H+ + Oxaloacetate  (cytosol)
   Genes: A7H1H_RS01310
Subsystem: C5-branched dibasic acid metabolism

1. 4-carboxymuconolactone decarboxylase, EC 4.1.1.44
   2-Carboxy-2,5-dihydro-5-oxofuran-2-acetate + H+ -> 5-Oxo-4,5-dihydrofuran-2-acetate + CO2  (cytosol)
   Genes: WP_020847676.1
Subsystem: Benzoate degradation

1. 4-Carboxymethyl-4-methylbut-2-en-1,4-olide methylmutase
   4-Methylmuconolactone <-> 3-Methylmuconolactone  (cytosol)
   Genes: WP_020848449.1
Subsystem: Toluene degradation

1. Diphosphomevalonate Decarboxylase, Cytosol
   (R)-5-Diphosphomevalonate + ATP -> ADP + CO2 + Isopentenyl diphosphate + phosphate  (cytosol)
   Genes: WP_020848328.1
2. (2E,6E)-farnesyl-diphosphate diphosphate-lyase(alpha-farnesene-forming)
   Farnesyl diphosphate <-> alpha-Farnesene + Diphosphate  (cytosol)
   Genes: A7H1H_RS07920 or WP_020848256.1
Subsystem: Squalene and cholesterol synthesis

1. alpha,beta-Dihydroxyethyl-TPP:formaldehyde glycolaldehydetransferase
   alpha,beta-Dihydroxyethyl-ThDP + formaldehyde <-> glycerone + H+ + Thiamine diphosphate  (cytosol)
   Genes: WP_020848547.1
2. D-Xylulose-5-phosphate:formaldehyde glycolaldehydetransferase
   formaldehyde + D-xylulose 5-phosphate(2-) <-> glycerone + Glyceraldehyde 3-phosphate  (cytosol)
   Genes: WP_020848547.1
Subsystem: Methane metabolism

1. Ferredoxin--nitrite reductase (EC 1.7.7.1)
   6 Oxidized ferredoxin + 4 H2O + 2 Ammonium <-> 6 Reduced ferredoxin + 4 H+ + 2 Nitrite  (cytosol)
   Genes: WP_012147904.1
2. Nitrous-oxide:(acceptor) oxidoreductase (NO-forming), periplasmatic
   Menaquinol 8 [cytosol] + 2 Nitric oxide [periplasm] <-> H2O [periplasm] + Menaquinone 8 [cytosol] + Nitrous oxide [periplasm]
Subsystem: Nitrogen metabolism

1. galactarate dehydratase, EC 4.2.1.42
   D-Galactarate -> 5-Dehydro-4-deoxy-D-glucarate + H2O  (cytosol)
   Genes: A7H1H_RS03215 or WP_020847558.1 or A7H1H_RS03235
2. L-Gulono-1,4-lactone lactonohydrolase
   L-gulono-1,4-lactone + H2O <-> L-gulonate + H+  (cytosol)
   Genes: WP_020847537.1
Subsystem: Ascorbate and aldarate metabolism

1. glutamyl-tRNA reductase, EC 1.2.1.70
   L-Glutamyl-tRNA(Glu) + H+ + NADPH -> L-Glutamate 1-semialdehyde + NADP+ + tRNA (Glu)  (cytosol)
   Genes: WP_020847364.1 or A7H1H_RS01915
2. Glutamyl-tRNA synthetase, EC 6.1.1.17
   ATP + L-glutamate + tRNA (Glu) -> AMP + L-Glutamyl-tRNA(Glu) + Diphosphate  (cytosol)
   Genes: A7H1H_RS00295
Subsystem: tRNA Charging

1. geranoyl-CoA:carbon-dioxide ligase (ADP-forming)
   ATP + cis-Geranyl-CoA + Bicarbonate <-> ADP + H+ + Isohexenyl-glutaconyl-CoA + phosphate  (cytosol)
   Genes: A7H1H_RS03355
2. geranial:NAD+ oxidoreductase
   H2O + NAD+ + trans-Citral <-> Geranic acid + 2 H+ + NADH  (cytosol)
   Genes: A7H1H_RS08445 or WP_020848330.1
Subsystem: Geraniol degradation

1. isochorismatase, EC 3.3.2.1
   H2O + Isochorismate -> 2,3-Dihydro-2,3-dihydroxybenzoate + Pyruvate  (cytosol)
   Genes: A7H1H_RS01395
Subsystem: Biosynthesis of siderophore group nonribosomal peptides

1. 3-Sulfoalanine Carboxy-Lyase, EC 4.1.1.15, 4.1.1.29
   L-cysteate(1-) + H+ -> CO2 + Taurine  (cytosol)
   Genes: A7H1H_RS04745 or WP_012012686.1
2. L-arginine:taurine amidinotransferase
   L-arginine + Taurine <-> Ornithine + Taurocyamine  (cytosol)
   Genes: A7H1H_RS01120 or WP_020847262.1
Subsystem: Taurine and hypotaurine metabolism

1. [Protein]-L-serine epimerase
   Protein serine <-> [Protein]-D-serine  (cytosol)
   Genes: WP_020847302.1 or A7H1H_RS01415
2. ATP:protein-L-histidine N(pi)-phosphotransferase
   ATP + Protein histidine -> ADP + H+ + Protein N-pros-phosphohistidine  (cytosol)
   Genes: A7H1H_RS02480 or WP_020847451.1 or A7H1H_RS02470 or WP_012012306.1 or WP_020847449.1 or A7H1H_RS02490
Subsystem: Histone phosphorylation

1. cis-2-Methyl-5-isopropylhexa-2,5-dienal dehydrogenase
   cis-2-Methyl-5-isopropylhexa-2,5-dienal + H2O + NAD+ <-> cis-2-Methyl-5-isopropylhexa-2,5-dienoic acid + 2 H+ + NADH  (cytosol)
   Genes: WP_020848330.1 or A7H1H_RS08445
2. trans-2-Methyl-5-isopropylhexa-2,5-dienal dehydrogenase
   H2O + NAD+ + trans-2-Methyl-5-isopropylhexa-2,5-dienal <-> 2 H+ + NADH + trans-2-Methyl-5-isopropylhexa-2,5-dienoic acid  (cytosol)
   Genes: A7H1H_RS08445 or WP_020848330.1
Subsystem: Limonene and pinene degradation

1. Spore photoproduct lyase (EC 4.1.99.-)
   2-Methylnaphthalene + Fumarate -> Naphthyl-2-methyl-succinic acid  (cytosol)
   Genes: WP_020847982.1 or WP_020847901.1
Subsystem: Naphthalene degradation

1. (Z)-phenylacetaldehyde-oxime hydro-lyase
   (Z)-Phenylacetaldehyde oxime <-> Benzyl cyanide + H2O  (cytosol)
   Genes: A7H1H_RS03790 or WP_020847628.1
Subsystem: Cyanoamino acid metabolism

1. Inorganic Diphosphatase, EC 3.6.1.1
   H2O + Diphosphate -> H+ + 2 phosphate  (cytosol)
   Genes: A7H1H_RS07760 or WP_020848241.1
Subsystem: Oxidative phosphorylation

1. Phosphonoacetate phosphonohydrolase
   H2O + Phosphonoacetate <-> Acetate + phosphate  (cytosol)
   Genes: WP_020847285.1
Subsystem: Phosphonate and phosphinate metabolism

1. NADPH protein-disulfide oxidoreductase
   NADP+ + Protein dithiol <-> H+ + NADPH + Protein disulfide  (cytosol)
   Genes: A7H1H_RS10390
2. Peptide-methionine thioredoxin-disulfide S-oxidoreductase
   H2O + Peptide-L-methionine + Oxidized thioredoxin <-> Peptide-L-methionine (R)-S-oxide + Reduced thioredoxin  (cytosol)
   Genes: A7H1H_RS08010
Subsystem: Others

1. RE1944, EC 2.3.1.65
   ATP + Lipoate <-> lipoyl-AMP(1-) + Diphosphate  (cytosol)
   Genes: A7H1H_RS07265
Subsystem: Lipoate metabolism

1. Sedoheptulose 1,7-bisphosphate 1-phosphohydrolase
   H2O + Sedoheptulose 1,7-bisphosphate -> phosphate + Sedoheptulose 7-phosphate  (cytosol)
   Genes: A7H1H_RS08995
Subsystem: Carbon fixation in photosynthetic organisms

1. S-Adenosyl-L-methionine:unsaturated-phospholipid methyltransferase
   S-Adenosyl-L-methionine + Phospholipid olefinic fatty acid <-> S-Adenosyl-L-homocysteine + H+ + Phospholipid methylene fatty acid  (cytosol)
   Genes: A7H1H_RS02110
Subsystem: Isoquinoline alkaloid biosynthesis

1. Se-Adenosylselenohomocysteine Hydrolase, EC 3.3.1.1
   H2O + Se-Adenosylselenohomocysteine -> Adenosine + Selenohomocysteine  (cytosol)
   Genes: A7H1H_RS01395
2. Selenophosphate Synthase, EC 2.7.9.3
   ATP + H2O + Selenide -> AMP + phosphate + Selenophosphate  (cytosol)
   Genes: A7H1H_RS07485
Subsystem: Selenoamino acid metabolism

1. Alcohol Dehydrogenase Bile Acid Biosynthesis
   NAD+ + 5beta-cholestane-3alpha,7alpha,26-triol <-> H+ + NADH + 3alpha,7alpha-dihydroxy-5beta-cholestan-26-al  (cytosol)
   Genes: A7H1H_RS03775
Subsystem: Bile acid synthesis

1. S-Adenosyl-L-Methionine:Methylethanolamine Phosphate N-Methyltransferase, EC 2.1.1.103
   N-methylethanolaminium phosphate(1-) + S-Adenosyl-L-methionine <-> Phosphodimethylethanolamine + S-Adenosyl-L-homocysteine + 2 H+  (cytosol)
   Genes: WP_020847352.1
2. S-Adenosyl-L-Methionine:Phosphodimethylethanolamine N-Methyltransferase, EC 2.1.1.103
   Phosphodimethylethanolamine + S-Adenosyl-L-methionine <-> S-Adenosyl-L-homocysteine + choline phosphate(1-)  (cytosol)
   Genes: WP_020847352.1
Subsystem: Sphingolipid metabolism